One subsystem of Achromobacter xylosoxidans GCA_028745525.1 (cristalzucsd/Achromobacter_xylosoxidans), a genome-scale metabolic model of Achromobacter xylosoxidans: 10 reactions and 14 genes.
The model file names no subsystems; reactions are grouped by the subsystem or pathway that their identifiers have in BiGG, VMH, KEGG or MetaCyc, so a group may be only a fragment of its pathway.

- Acetate + ATP + Coenzyme A -> Acetyl-CoA + Diphosphate + AMP in the cytoplasm. Acetyl-CoA synthetase (EC 6.2.1.1), encoded by G_MDD7991122__46__1 or G_MDD7992914__46__1 or G_MDD7988259__46__1 or G_MDD7992993__46__1. Rhea 23179, 23178; KEGG R00235; MetaNetX MNXR95413.
- Nicotinamide adenine dinucleotide + Coenzyme A + Acetaldehyde <-> H+ + Acetyl-CoA + Nicotinamide adenine dinucleotide - reduced in the cytoplasm. Acetaldehyde dehydrogenase (acetylating) (EC 1.2.1.10), encoded by G_MDD7987549__46__1. Rhea 23290, 23291; KEGG R00228; MetaNetX MNXR95210.
- Acetyl-CoA + Phosphate <-> Acetyl phosphate + Coenzyme A in the cytoplasm. Phosphotransacetylase (EC 2.3.1.8), encoded by G_MDD7990399__46__1 or G_MDD7991664__46__1 or G_MDD7990951__46__1 or G_MDD7990399__46__1 or G_MDD7991664__46__1 or G_MDD7990951__46__1. Rhea 19521, 19523; KEGG R00230; MetaNetX MNXR103319.
- Acetate + ATP <-> Acetyl phosphate + ADP in the cytoplasm. Acetate kinase (EC 2.7.2.15, 2.7.2.1), encoded by G_MDD7992401__46__1 or G_MDD7992401__46__1. Rhea 11354, 11355; KEGG R00315; MetaNetX MNXR95269.
- 2 Flavodoxin semi oxidized + Pyruvate + Coenzyme A <-> 2 Flavodoxin reduced + H+ + Acetyl-CoA + CO2 in the cytoplasm. Pyruvate synthase, no gene assigned. MetaNetX MNXR103064.
- Nicotinamide adenine dinucleotide + Ethanol <-> H+ + Nicotinamide adenine dinucleotide - reduced + Acetaldehyde in the cytoplasm. Alcohol dehydrogenase (ethanol) (EC 1.1.1.71, 1.1.1.1), encoded by G_MDD7987549__46__1 or G_MDD7990783__46__1 or G_MDD7990062__46__1. Rhea 25292, 25290; KEGG R00754; MetaNetX MNXR95725.
- H+ + Oxaloacetate -> Pyruvate + CO2 in the cytoplasm. Oxaloacetate decarboxylase (EC 4.1.1.3, 1.1.1.38, 1.1.1.40), encoded by G_MDD7990615__46__1. Rhea 15641, 15642; KEGG R00217; MetaNetX MNXR102097.
- Pyruvate + Coenzyme A -> Acetyl-CoA + Formate in the cytoplasm. Pyruvate formate lyase (EC 2.3.1.54), no gene assigned. Rhea 11847, 11845; KEGG R00212; MetaNetX MNXR102514.
- H+ + Formate -> Hydrogen + CO2 in the cytoplasm. Formate-hydrogen lyase, encoded by G_MDD7990323__46__1. Rhea 27611, 27610; MetaNetX MNXR99594. Closed in the default model.
- Nicotinamide adenine dinucleotide + D-Lactate <-> H+ + Pyruvate + Nicotinamide adenine dinucleotide - reduced in the cytoplasm. D-lactate dehydrogenase (EC 1.1.1.28), encoded by G_MDD7991782__46__1. Rhea 16370, 16371; KEGG R00704; MetaNetX MNXR101037.

Genes: G_MDD7987549__46__1, G_MDD7991122__46__1, G_MDD7992914__46__1, G_MDD7988259__46__1, G_MDD7992993__46__1, G_MDD7990399__46__1, G_MDD7991664__46__1, G_MDD7990951__46__1, G_MDD7992401__46__1, G_MDD7990783__46__1, G_MDD7990062__46__1, G_MDD7990323__46__1, G_MDD7990615__46__1, G_MDD7991782__46__1

Subsystem: Pyruvate metabolism